Lysine degradation in Natronomonas pharaonis (strain ATCC 35678 / DSM 2160)
Subsystem of Path2Models BMID000000141430, a genome-scale metabolic model of Natronomonas pharaonis (strain ATCC 35678 / DSM 2160). It holds 5 reactions and 16 genes.
The model assigns no subsystems; reactions are grouped by the KEGG pathway of their KEGG reaction, so a group may be only a fragment of its pathway. Arrows are two-way because the pipeline did not curate directions.

1. Glutaryl-CoA:(acceptor) 2,3-oxidoreductase (decarboxylating), EC 1.3.8.6, 1.3.99.7
   CO(2) + crotonoyl-CoA(4-) + a reduced electron-transfer flavoprotein <=> Electron-transferring flavoprotein + glutaryl-CoA(5-)  (intracellular)
   Genes: NP_RS06455

2. (S)-3-Hydroxybutanoyl-CoA hydro-lyase, EC 4.2.1.-, 4.2.1.116, 4.2.1.17, 4.2.1.55
   H2O + crotonoyl-CoA(4-) <=> (S)-3-hydroxybutanoyl-CoA(4-)  (intracellular)
   Genes: NP_RS06800

3. (S)-3-Hydroxybutanoyl-CoA:NAD+ oxidoreductase, EC 1.1.1.157, 1.1.1.211, 1.1.1.35
   H(+) + NADH(2-) + acetoacetyl-CoA(4-) <=> (S)-3-hydroxybutanoyl-CoA(4-) + NAD(+)  (intracellular)
   Genes: NP_RS04745 or NP_RS06480 or NP_RS06800

4. 4-Trimethylammoniobutanal:NAD+ 1-oxidoreductase, EC 1.2.1.3, 1.2.1.47
   H2O + NAD(+) + 4-trimethylammoniobutanal <=> 2 H(+) + NADH(2-) + 4-(trimethylammonio)butanoate  (intracellular)
   Genes: NP_RS07465

5. Butanoyl-CoA:(acceptor) 2,3-oxidoreductase, EC 1.3.1.44, 1.3.8.1, 1.3.99.2
   H(+) + NADH(2-) + crotonoyl-CoA(4-) <=> butanoyl-CoA + NAD(+)  (intracellular)
   Genes: NP_RS03985 or NP_RS04365 or NP_RS04645 or NP_RS06475 or NP_RS07255 or NP_RS07425 or NP_RS08555 or NP_RS10015 or NP_RS10430 or NP_RS10530 or NP_RS13615